Metabolic pathways - Candidatus Profftella armatura DC
KEGG pathway ssdc01100
Organism: Candidatus Profftella armatura DC (Prokaryotes > Bacteria > Betaproteobacteria > Profftella)
Genes are placed on KEGG's reference pathway by orthology. The organism may not use every step.
Only part of this genome's gene assignments is listed here.
Class: Pathway map

[Citrate cycle (TCA cycle, Krebs cycle) (module M00009, complete in this genome)]
(1) Acetyl-CoA + Oxaloacetate <=> Citrate. Citrate + CoA <=> Acetyl-CoA + H2O + Oxaloacetate (R00351, EC 2.3.3.1). Catalysed by citrate synthase: gltA (SSDC_00420).
(2) Citrate <=> Isocitrate. Citrate <=> cis-Aconitate + H2O (R01325, EC 4.2.1.3). Catalysed by aconitate hydratase A / 2-methylisocitrate dehydratase: acnA (SSDC_00390). Then: Isocitrate <=> cis-Aconitate + H2O (R01900, EC 4.2.1.3). Catalysed by aconitate hydratase A / 2-methylisocitrate dehydratase: acnA. Alternatively: Citrate <=> Isocitrate (R01324, EC 4.2.1.3). Catalysed by aconitate hydratase A / 2-methylisocitrate dehydratase: acnA.
(3) Isocitrate <=> 2-Oxoglutarate. Isocitrate + NADP+ <=> Oxalosuccinate + NADPH + H+ (R01899, EC 1.1.1.42). Catalysed by isocitrate dehydrogenase: icd2 (SSDC_00960). Then: Oxalosuccinate <=> 2-Oxoglutarate + CO2 (R00268, EC 1.1.1.42). Catalysed by isocitrate dehydrogenase: icd2. Alternatively: Isocitrate + NADP+ <=> 2-Oxoglutarate + CO2 + NADPH + H+ (R00267, EC 1.1.1.42). Catalysed by isocitrate dehydrogenase: icd2.
(4) 2-Oxoglutarate + Enzyme N6-(lipoyl)lysine => [Dihydrolipoyllysine-residue succinyltransferase] S-succinyldihydrolipoyllysine. 2-Oxoglutarate + Thiamin diphosphate <=> 3-Carboxy-1-hydroxypropyl-ThPP + CO2 (R00621, EC 1.2.4.2). Catalysed by 2-oxoglutarate dehydrogenase E1 component: sucA (SSDC_00425). Then: 3-Carboxy-1-hydroxypropyl-ThPP + Enzyme N6-(lipoyl)lysine <=> [Dihydrolipoyllysine-residue succinyltransferase] S-succinyldihydrolipoyllysine + Thiamin diphosphate (R03316, EC 1.2.4.2). Catalysed by 2-oxoglutarate dehydrogenase E1 component: sucA. Alternatively: 2-Oxoglutarate + Enzyme N6-(lipoyl)lysine <=> [Dihydrolipoyllysine-residue succinyltransferase] S-succinyldihydrolipoyllysine + CO2 (R01700, EC 1.2.4.2). Catalysed by 2-oxoglutarate dehydrogenase E1 component: sucA.
(5) [Dihydrolipoyllysine-residue succinyltransferase] S-succinyldihydrolipoyllysine => Succinyl-CoA + Enzyme N6-(dihydrolipoyl)lysine. Succinyl-CoA + Enzyme N6-(dihydrolipoyl)lysine <=> CoA + [Dihydrolipoyllysine-residue succinyltransferase] S-succinyldihydrolipoyllysine (R02570, EC 2.3.1.61). Catalysed by 2-oxoglutarate dehydrogenase E2 component (dihydrolipoamide succinyltransferase): sucB (SSDC_00430).
(6) Enzyme N6-(dihydrolipoyl)lysine <=> Enzyme N6-(lipoyl)lysine. Enzyme N6-(dihydrolipoyl)lysine + NAD+ <=> Enzyme N6-(lipoyl)lysine + NADH + H+ (R07618, EC 1.8.1.4). Catalysed by dihydrolipoyl dehydrogenase: odhL (SSDC_00435).
(7) Succinyl-CoA <=> Succinate. ATP + Succinate + CoA <=> ADP + Orthophosphate + Succinyl-CoA (R00405, EC 6.2.1.5). Catalysed by succinyl-CoA synthetase alpha subunit: sucD (SSDC_01770); succinyl-CoA synthetase beta subunit: sucC (SSDC_01775).
(8) Succinate <=> Fumarate. Quinone + Succinate <=> Hydroquinone + Fumarate (R02164, EC 1.3.5.1). Catalysed by succinate dehydrogenase flavoprotein subunit: sdhA (SSDC_00410); succinate dehydrogenase iron-sulfur subunit: sdhB (SSDC_00415); succinate dehydrogenase cytochrome b subunit: sdhC (SSDC_00400); succinate dehydrogenase membrane anchor subunit: sdhD (SSDC_00405).
(9) Fumarate <=> (S)-Malate. (S)-Malate <=> Fumarate + H2O (R01082, EC 4.2.1.2). Catalysed by fumarate hydratase, class I: fumA (SSDC_01725).
(10) (S)-Malate <=> Oxaloacetate. (S)-Malate + NAD+ <=> Oxaloacetate + NADH + H+ (R00342, EC 1.1.1.37). Catalysed by malate dehydrogenase: mdh (SSDC_00395).

[Deoxyribonucleotide biosynthesis, ADP/GDP/CDP/UDP => dATP/dGTP/dCTP/dUTP (module M00053, complete in this genome)]
(1) ADP <=> dADP. dADP + Thioredoxin disulfide + H2O <=> Thioredoxin + ADP (R02017, EC 1.17.4.1). Catalysed by ribonucleoside-diphosphate reductase alpha chain: nrdA (SSDC_00305); ribonucleoside-diphosphate reductase beta chain: nrdB (SSDC_00300).
(2) dADP <=> dATP. ATP + dADP <=> ADP + dATP (R01137, EC 2.7.4.6). Catalysed by nucleoside-diphosphate kinase: ndk (SSDC_00445).
(3) New starting compound: GDP <=> dGDP. dGDP + Thioredoxin disulfide + H2O <=> GDP + Thioredoxin (R02019, EC 1.17.4.1). Catalysed by ribonucleoside-diphosphate reductase alpha chain: nrdA; ribonucleoside-diphosphate reductase beta chain: nrdB.
(4) dGDP <=> dGTP. ATP + dGDP <=> ADP + dGTP (R01857, EC 2.7.4.6). Catalysed by nucleoside-diphosphate kinase: ndk.
(5) New starting compound: CDP <=> dCDP. dCDP + Thioredoxin disulfide + H2O <=> Thioredoxin + CDP (R02024, EC 1.17.4.1). Catalysed by ribonucleoside-diphosphate reductase alpha chain: nrdA; ribonucleoside-diphosphate reductase beta chain: nrdB.
(6) dCDP <=> dCTP. ATP + dCDP <=> ADP + dCTP (R02326, EC 2.7.4.6). Catalysed by nucleoside-diphosphate kinase: ndk.
(7) New starting compound: UDP <=> dUDP. dUDP + Thioredoxin disulfide + H2O <=> Thioredoxin + UDP (R02018, EC 1.17.4.1). Catalysed by ribonucleoside-diphosphate reductase alpha chain: nrdA; ribonucleoside-diphosphate reductase beta chain: nrdB.
(8) dUDP <=> dUTP. ATP + dUDP <=> ADP + dUTP (R02331, EC 2.7.4.6). Catalysed by nucleoside-diphosphate kinase: ndk.

[Lycopene biosynthesis, geranylgeranyl-PP => lycopene (module M00097, complete in this genome)]
(1) Geranylgeranyl diphosphate <=> Prephytoene diphosphate. 2 Geranylgeranyl diphosphate <=> Diphosphate + Prephytoene diphosphate (R02065, EC 2.5.1.32). Catalysed by 15-cis-phytoene synthase: crtB (SSDC_01999).
(2) Prephytoene diphosphate <=> 15-cis-Phytoene. Prephytoene diphosphate <=> Diphosphate + 15-cis-Phytoene (R04218, EC 2.5.1.32). Catalysed by 15-cis-phytoene synthase: crtB.
(3) 15-cis-Phytoene <=> 15,9'-dicis-Phytofluene. Reaction R09653.
(4) 15,9'-dicis-Phytofluene <=> 9,15,9'-tricis-zeta-Carotene. Reaction R09654.
(5) 9,15,9'-tricis-zeta-Carotene <=> 9,9'-dicis-zeta-Carotene. Reaction R09655.
(6) 9,9'-dicis-zeta-Carotene <=> 7,9,9'-tricis-Neurosporene. Reaction R09656.
(7) 7,9,9'-tricis-Neurosporene <=> 7,9,7',9'-tetracis-Lycopene. Reaction R09658.
(8) 7,9,7',9'-tetracis-Lycopene <=> Lycopene. Reaction R07512.
(9) From the product of step 2: 15-cis-Phytoene <=> all-trans-Phytofluene. 15-cis-Phytoene + Acceptor <=> all-trans-Phytofluene + Reduced acceptor (R09692, EC 1.3.99.28, 1.3.99.29, 1.3.99.31). Catalysed by phytoene desaturase: crtI (SSDC_01994).
(10) all-trans-Phytofluene <=> all-trans-zeta-Carotene. all-trans-Phytofluene + Acceptor <=> all-trans-zeta-Carotene + Reduced acceptor (R04787, EC 1.3.99.28, 1.3.99.29, 1.3.99.31). Catalysed by phytoene desaturase: crtI.
(11) all-trans-zeta-Carotene <=> all-trans-Neurosporene. all-trans-zeta-Carotene + Reduced acceptor + Oxygen <=> all-trans-Neurosporene + 2 H2O + Acceptor (R04798, EC 1.3.99.26, 1.3.99.28, 1.3.99.31). Catalysed by phytoene desaturase: crtI.
(12) all-trans-Neurosporene <=> Lycopene. all-trans-Neurosporene + Reduced acceptor + Oxygen <=> Lycopene + Acceptor + 2 H2O (R04800, EC 1.3.99.26, 1.3.99.31). Catalysed by phytoene desaturase: crtI.

[Lipoic acid biosynthesis, plants and bacteria, octanoyl-ACP => dihydrolipoyl-E2/H (module M00881, complete in this genome)]
(1) Octanoyl-[acp] <=> [Lipoyl-carrier protein E2]-N6-octanoyl-L-lysine. Octanoyl-[acp] + Lipoyl-carrier protein E2 <=> [Lipoyl-carrier protein E2]-N6-octanoyl-L-lysine + Acyl-carrier protein (R12427, EC 2.3.1.181). Catalysed by lipoyl(octanoyl) transferase: lipB (SSDC_01155).
(2) [Lipoyl-carrier protein E2]-N6-octanoyl-L-lysine <=> Enzyme N6-(dihydrolipoyl)lysine. [Lipoyl-carrier protein E2]-N6-octanoyl-L-lysine + [Fe-S] cluster scaffold protein carrying a [4Fe-4S]2+ cluster + 2 S-Adenosyl-L-methionine + 2 Reduced [2Fe-2S] ferredoxin + 8 H+ <=> Enzyme N6-(dihydrolipoyl)lysine + [Fe-S] cluster scaffold protein + 2 Hydrogen sulfide + 4 Fe2+ + 2 L-Methionine + 2 5'-Deoxyadenosine + 2 Oxidized [2Fe-2S] ferredoxin (R12423, EC 2.8.1.8). Catalysed by lipoyl synthase: lipA (SSDC_01150).
(3) From the substrate of step 1: Octanoyl-[acp] <=> [Glycine cleavage system H]-N6-octanoyl-L-lysine. Octanoyl-[acp] + Glycine cleavage system H <=> [Glycine cleavage system H]-N6-octanoyl-L-lysine + Acyl-carrier protein (R12428, EC 2.3.1.181). Catalysed by lipoyl(octanoyl) transferase: lipB.
(4) [Glycine cleavage system H]-N6-octanoyl-L-lysine <=> Dihydrolipoylprotein. [Glycine cleavage system H]-N6-octanoyl-L-lysine + [Fe-S] cluster scaffold protein carrying a [4Fe-4S]2+ cluster + 2 S-Adenosyl-L-methionine + 2 Reduced [2Fe-2S] ferredoxin + 8 H+ <=> Dihydrolipoylprotein + [Fe-S] cluster scaffold protein + 2 Hydrogen sulfide + 4 Fe2+ + 2 L-Methionine + 2 5'-Deoxyadenosine + 2 Oxidized [2Fe-2S] ferredoxin (R12424, EC 2.8.1.8). Catalysed by lipoyl synthase: lipA.

[Pyrimidine deoxyribonucleotide biosynthesis, UDP => dTTP (module M00938, partly present)]
(1) UDP <=> dUDP. Reaction R02018 (nrdA, nrdB), as in step 7 of module M00053.
(2) dUDP <=> dUTP. Reaction R02331 (ndk), as in step 8 of module M00053.
(3) dUTP <=> dUMP. Reaction R02100.
(4) dUMP <=> dTMP. dUMP + 5,10-Methylenetetrahydrofolate <=> Dihydrofolate + dTMP (R02101, EC 2.1.1.45). Catalysed by thymidylate synthase: thyA (SSDC_00730).
(5) dTMP <=> dTDP. ATP + dTMP <=> ADP + dTDP (R02094, EC 2.7.4.9). Catalysed by dTMP kinase: tmk (SSDC_01620).
(6) dTDP <=> dTTP. ATP + dTDP <=> ADP + dTTP (R02093, EC 2.7.4.6). Catalysed by nucleoside-diphosphate kinase: ndk.

[Pyrimidine ribonucleotide biosynthesis, UMP => UDP/UTP,CDP/CTP (module M00052, partly present)]
(1) UMP <=> UDP. ATP + UMP <=> ADP + UDP (R00158, EC 2.7.4.22). Catalysed by uridylate kinase: pyrH (SSDC_01645).
(2) UDP <=> UTP. ATP + UDP <=> ADP + UTP (R00156, EC 2.7.4.6). Catalysed by nucleoside-diphosphate kinase: ndk.
(3) UTP <=> CTP. Reaction R00571 or R00573.
(4) CTP <=> CDP. ATP + CDP <=> ADP + CTP (R00570, EC 2.7.4.6). Catalysed by nucleoside-diphosphate kinase: ndk.

[C1-unit interconversion, prokaryotes (module M00140, partly present)]
(1) Tetrahydrofolate <=> 5,10-Methylenetetrahydrofolate. 5,10-Methylenetetrahydrofolate + Glycine + H2O <=> Tetrahydrofolate + L-Serine (R00945, EC 2.1.2.1). Catalysed by glycine hydroxymethyltransferase: glyA (SSDC_01580).
(2) 5,10-Methylenetetrahydrofolate <=> 5,10-Methenyltetrahydrofolate. 5,10-Methylenetetrahydrofolate + NADP+ <=> 5,10-Methenyltetrahydrofolate + NADPH (R01220, EC 1.5.1.5). Catalysed by methylenetetrahydrofolate dehydrogenase (NADP+) / methenyltetrahydrofolate cyclohydrolase: folD (SSDC_00745).
(3) 5,10-Methenyltetrahydrofolate <=> 10-Formyltetrahydrofolate. 5,10-Methenyltetrahydrofolate + H2O <=> 10-Formyltetrahydrofolate + H+ (R01655, EC 3.5.4.9). Catalysed by methylenetetrahydrofolate dehydrogenase (NADP+) / methenyltetrahydrofolate cyclohydrolase: folD.
(4) 10-Formyltetrahydrofolate <=> Tetrahydrofolate. Reaction R00943.

[Biotin biosynthesis, pimeloyl-ACP/CoA => biotin (module M00123, partly present)]
(1) Pimeloyl-[acyl-carrier protein] <=> 8-Amino-7-oxononanoate. Reaction R10124.
(2) New starting compound: Pimeloyl-CoA <=> 8-Amino-7-oxononanoate. Reaction R03210.
(3) 8-Amino-7-oxononanoate <=> 7,8-Diaminononanoate. S-Adenosyl-L-methionine + 8-Amino-7-oxononanoate <=> S-Adenosyl-4-methylthio-2-oxobutanoate + 7,8-Diaminononanoate (R03231, EC 2.6.1.62). Catalysed by adenosylmethionine---8-amino-7-oxononanoate aminotransferase: bioA (SSDC_01350).
(4) 7,8-Diaminononanoate <=> Dethiobiotin. ATP + 7,8-Diaminononanoate + CO2 <=> ADP + Orthophosphate + Dethiobiotin (R03182, EC 6.3.3.3). Catalysed by dethiobiotin synthetase: bioD (SSDC_00485).
(5) Dethiobiotin <=> Biotin. Dethiobiotin + Sulfur donor + 2 S-Adenosyl-L-methionine + 2 e- + 2 H+ <=> Biotin + 2 L-Methionine + 2 5'-Deoxyadenosine (R01078, EC 2.8.1.6). Catalysed by biotin synthase: bioB (SSDC_01355).

[Methionine degradation (module M00035, partly present)]
(1) L-Methionine <=> S-Adenosyl-L-methionine. Orthophosphate + Diphosphate + S-Adenosyl-L-methionine <=> ATP + L-Methionine + H2O (R00177, EC 2.5.1.6). Catalysed by S-adenosylmethionine synthetase: metK (SSDC_01855).
(2) S-Adenosyl-L-methionine <=> S-Adenosyl-L-homocysteine. Reaction R04858.
(3) S-Adenosyl-L-homocysteine <=> L-Homocysteine. S-Adenosyl-L-homocysteine + H2O <=> Adenosine + L-Homocysteine (R00192, EC 3.13.2.1). Catalysed by adenosylhomocysteinase: SSDC_01850.
(4) L-Serine + L-Homocysteine <=> L-Cystathionine. Reaction R01290.

[Adenine ribonucleotide biosynthesis, IMP => ADP,ATP (module M00049, partly present)]
(1) IMP <=> N6-(1,2-Dicarboxyethyl)-AMP. Reaction R01135.
(2) N6-(1,2-Dicarboxyethyl)-AMP <=> AMP. Reaction R01083.
(3) AMP <=> ADP. ATP + AMP <=> 2 ADP (R00127, EC 2.7.4.3). Catalysed by adenylate kinase: adk (SSDC_01225).
(4) ADP <=> ATP. ATP + NDP <=> ADP + Nucleoside triphosphate (R00331, EC 2.7.4.6). Catalysed by nucleoside-diphosphate kinase: ndk.

[Guanine ribonucleotide biosynthesis, IMP => GDP,GTP (module M00050, partly present)]
(1) IMP <=> Xanthosine 5'-phosphate. Reaction R01130.
(2) Xanthosine 5'-phosphate <=> GMP. Reaction R01230 or R01231.
(3) GMP <=> GDP. ATP + GMP <=> ADP + GDP (R00332, EC 2.7.4.8). Catalysed by guanylate kinase: gmk (SSDC_00870).
(4) GDP <=> GTP. ATP + GDP <=> ADP + GTP (R00330, EC 2.7.4.6). Catalysed by nucleoside-diphosphate kinase: ndk.

[Zeaxanthin biosynthesis, lycopene => beta-carotene => zeaxanthin (module M01045, partly present)]
(1) Lycopene <=> gamma-Carotene (R05341, EC 5.5.1.19). Catalysed by lycopene beta-cyclase: crtY (SSDC_01989).
(2) gamma-Carotene <=> beta-Carotene (R03824, EC 5.5.1.19). Catalysed by lycopene beta-cyclase: crtY.
(3) beta-Carotene => beta-Cryptoxanthin. Reaction R07558.
(4) beta-Cryptoxanthin => Zeaxanthin. Reaction R07559.

[Further reactions]
Acetyl-CoA <=> Malonyl-CoA. ATP + Acetyl-CoA + HCO3- <=> ADP + Orthophosphate + Malonyl-CoA (R00742, EC 6.4.1.2). Catalysed by acetyl-CoA carboxylase, biotin carboxylase subunit: accC (SSDC_00335); acetyl-CoA carboxylase carboxyl transferase subunit alpha: accA (SSDC_01400); acetyl-CoA carboxylase carboxyl transferase subunit beta: accD (SSDC_00540); acetyl-CoA carboxylase biotin carboxyl carrier protein: accB (SSDC_00340).
2-Oxoglutarate <=> L-Glutamate. L-Glutamate + NADP+ + H2O <=> 2-Oxoglutarate + Ammonia + NADPH + H+ (R00248, EC 1.4.1.3). Catalysed by glutamate dehydrogenase (NAD(P)+): gdhA (SSDC_01365).
Uroporphyrinogen III <=> Precorrin 2. 2 S-Adenosyl-L-methionine + Uroporphyrinogen III <=> 2 S-Adenosyl-L-homocysteine + Precorrin 2 (R03194, EC 2.1.1.107). Catalysed by uroporphyrin-III C-methyltransferase: SSDC_01700.
Sirohydrochlorin <=> Cobalt-sirohydrochlorin. Sirohydrochlorin + Cobalt ion <=> Cobalt-sirohydrochlorin + 2 H+ (R05807, EC 4.99.1.3). Catalysed by sirohydrochlorin cobaltochelatase: SSDC_01705.
2-Phospho-D-glycerate <=> Phosphoenolpyruvate. 2-Phospho-D-glycerate <=> Phosphoenolpyruvate + H2O (R00658, EC 4.2.1.11). Catalysed by enolase 1/2/3: SSDC_01895.
L-Glutamate <=> L-Glutamyl-tRNA(Glu). tRNA(Glu) + L-Glutamate + ATP <=> L-Glutamyl-tRNA(Glu) + Diphosphate + AMP (R05578, EC 6.1.1.17). Catalysed by glutamyl-tRNA synthetase: gltX (SSDC_00770).
Porphobilinogen <=> Hydroxymethylbilane. 4 Porphobilinogen + H2O <=> Hydroxymethylbilane + 4 Ammonia (R00084, EC 2.5.1.61). Catalysed by hydroxymethylbilane synthase: hemC (SSDC_00860).
Glycine <=> Ammonia. Glycine + Tetrahydrofolate + NAD+ <=> 5,10-Methylenetetrahydrofolate + Ammonia + CO2 + NADH + H+ (R01221, EC 1.4.1.27). Catalysed by dihydrolipoyl dehydrogenase: odhL.
Malonyl-[acyl-carrier protein] <=> Malonyl-[acp] methyl ester. S-Adenosyl-L-methionine + Malonyl-[acyl-carrier protein] <=> S-Adenosyl-L-homocysteine + Malonyl-[acp] methyl ester (R09543, EC 2.1.1.197). Catalysed by malonyl-CoA O-methyltransferase: bioC (SSDC_00815).
GTP <=> 2,5-Diamino-6-(5-phospho-D-ribosylamino)pyrimidin-4(3H)-one. GTP + 4 H2O <=> Formate + 2,5-Diamino-6-(5-phospho-D-ribosylamino)pyrimidin-4(3H)-one + 2 Orthophosphate (R00425, EC 3.5.4.25). Catalysed by GTP cyclohydrolase II: ribA (SSDC_01665); 3,4-dihydroxy 2-butanone 4-phosphate synthase / GTP cyclohydrolase II: ribAB (SSDC_00885).
2,5-Diamino-6-(5-phospho-D-ribosylamino)pyrimidin-4(3H)-one <=> 5-Amino-6-(5'-phosphoribosylamino)uracil. 2,5-Diamino-6-(5-phospho-D-ribosylamino)pyrimidin-4(3H)-one + H2O <=> 5-Amino-6-(5'-phosphoribosylamino)uracil + Ammonia (R03459, EC 3.5.4.26). Catalysed by diaminohydroxyphosphoribosylaminopyrimidine deaminase / 5-amino-6-(5-phosphoribosylamino)uracil reductase: ribD (SSDC_01345).
5-Amino-6-(5'-phosphoribosylamino)uracil <=> 5-Amino-6-(5'-phospho-D-ribitylamino)uracil. 5-Amino-6-(5'-phospho-D-ribitylamino)uracil + NADP+ <=> 5-Amino-6-(5'-phosphoribosylamino)uracil + NADPH + H+ (R03458, EC 1.1.1.193). Catalysed by diaminohydroxyphosphoribosylaminopyrimidine deaminase / 5-amino-6-(5-phosphoribosylamino)uracil reductase: ribD.
D-Ribulose 5-phosphate <=> L-3,4-Dihydroxybutan-2-one 4-phosphate. D-Ribulose 5-phosphate <=> L-3,4-Dihydroxybutan-2-one 4-phosphate + Formate (R07281, EC 4.1.99.12). Catalysed by 3,4-dihydroxy 2-butanone 4-phosphate synthase / GTP cyclohydrolase II: ribAB.
5-Amino-6-(1-D-ribitylamino)uracil + L-3,4-Dihydroxybutan-2-one 4-phosphate <=> 6,7-Dimethyl-8-(D-ribityl)lumazine. 5-Amino-6-(1-D-ribitylamino)uracil + L-3,4-Dihydroxybutan-2-one 4-phosphate <=> 6,7-Dimethyl-8-(D-ribityl)lumazine + 2 H2O + Orthophosphate (R04457, EC 2.5.1.78). Catalysed by 6,7-dimethyl-8-ribityllumazine synthase: ribH (SSDC_00890).
(Z)-But-2-ene-1,2,3-tricarboxylate <=> (2S,3R)-3-Hydroxybutane-1,2,3-tricarboxylate. (2S,3R)-3-Hydroxybutane-1,2,3-tricarboxylate <=> (Z)-But-2-ene-1,2,3-tricarboxylate + H2O (R04425, EC 4.2.1.99). Catalysed by aconitate hydratase A / 2-methylisocitrate dehydratase: acnA.
(2R)-3-Sulfolactate <=> 3-Sulfopyruvate. (2R)-3-Sulfolactate + NAD+ <=> 3-Sulfopyruvate + NADH + H+ (R07136, EC 1.1.1.37). Catalysed by malate dehydrogenase: mdh.
8-Amino-7-(carboxyamino)nonanoate <=> Dethiobiotin. 8-Amino-7-(carboxyamino)nonanoate + ATP <=> Dethiobiotin + ADP + Orthophosphate (R12934, EC 6.3.3.3). Catalysed by dethiobiotin synthetase: bioD.
1D-myo-Inositol 3-phosphate <=> myo-Inositol. 1D-myo-Inositol 3-phosphate + H2O <=> myo-Inositol + Orthophosphate (R01187, EC 3.1.3.25). Catalysed by myo-inositol-1(or 4)-monophosphatase: suhB (SSDC_00635).
(S)-Malate <=> Pyruvate + CO2. (S)-Malate + NADP+ <=> Pyruvate + CO2 + NADPH + H+ (R00216, EC 1.1.1.40). Catalysed by malate dehydrogenase (oxaloacetate-decarboxylating)(NADP+): maeB (SSDC_01390).
Sulfate <=> Adenylyl sulfate. ATP + Sulfate <=> Diphosphate + Adenylyl sulfate (R00529, EC 2.7.7.4). Catalysed by sulfate adenylyltransferase subunit 1: cysN (SSDC_01695); sulfate adenylyltransferase subunit 2: cysD (SSDC_01690).
3'-Phosphoadenylyl sulfate <=> Sulfite. Thioredoxin + 3'-Phosphoadenylyl sulfate <=> Thioredoxin disulfide + Sulfite + Adenosine 3',5'-bisphosphate (R02021, EC 1.8.4.8). Catalysed by phosphoadenosine phosphosulfate reductase: cysH (SSDC_01685).
Sulfite <=> Hydrogen sulfide. Hydrogen sulfide + 3 NADP+ + 3 H2O <=> Sulfite + 3 NADPH + 3 H+ (R00858, EC 1.8.1.2). Catalysed by sulfite reductase (NADPH) hemoprotein beta-component: cysI (SSDC_01675).
Dihydrolipoylprotein <=> Lipoylprotein. Dihydrolipoylprotein + NAD+ <=> Lipoylprotein + NADH + H+ (R03815, EC 1.8.1.4). Catalysed by dihydrolipoyl dehydrogenase: odhL.
delta-Carotene <=> alpha-Carotene (R06962, EC 5.5.1.19). Catalysed by lycopene beta-cyclase: crtY.
Ubiquinone + NADH + H+ => Ubiquinol + NAD+. Ubiquinone + NADH + H+ + 4 H+ <=> Ubiquinol + NAD+ + 4 H+ (R11945, EC 7.1.1.2). Catalysed by NADH-quinone oxidoreductase subunit A: nuoA (SSDC_00565); NADH-quinone oxidoreductase subunit B: nuoB (SSDC_00570); NADH-quinone oxidoreductase subunit C: nuoC (SSDC_00575); NADH-quinone oxidoreductase subunit D: nuoD (SSDC_00580); NADH-quinone oxidoreductase subunit E: nuoE (SSDC_00585); NADH-quinone oxidoreductase subunit F: nuoF (SSDC_00590); NADH-quinone oxidoreductase subunit G: nuoG (SSDC_00595); NADH-quinone oxidoreductase subunit H: nuoH (SSDC_00600); NADH-quinone oxidoreductase subunit I: nuoI (SSDC_00605); NADH-quinone oxidoreductase subunit J: nuoJ (SSDC_00610); NADH-quinone oxidoreductase subunit K: nuoK (SSDC_00615); NADH-quinone oxidoreductase subunit L: nuoL (SSDC_00620); NADH-quinone oxidoreductase subunit M: nuoM (SSDC_00625); NADH-quinone oxidoreductase subunit N: nuoN (SSDC_00630).
2-Oxoadipate <=> Glutaryl-CoA. 2-Oxoadipate + CoA + NAD+ <=> Glutaryl-CoA + CO2 + NADH + H+ (R01933, EC 1.2.1.-). Catalysed by dihydrolipoyl dehydrogenase: odhL; 2-oxoglutarate dehydrogenase E2 component (dihydrolipoamide succinyltransferase): sucB.
2-Oxoglutarate <=> L-Glutamate. L-Glutamate + NAD+ + H2O <=> 2-Oxoglutarate + Ammonia + NADH + H+ (R00243, EC 1.4.1.3). Catalysed by glutamate dehydrogenase (NAD(P)+): gdhA.
Pyruvate <=> Acetyl-CoA. Pyruvate + CoA + NAD+ <=> Acetyl-CoA + CO2 + NADH + H+ (R00209, EC 1.2.1.104). Catalysed by pyruvate dehydrogenase E1 component: aceE (SSDC_00900); dihydrolipoyl dehydrogenase: odhL; pyruvate dehydrogenase E2 component (dihydrolipoyllysine-residue acetyltransferase): aceF (SSDC_00905).
L-Cysteine + [Enzyme]-cysteine <=> [Enzyme]-S-sulfanylcysteine. [Enzyme]-cysteine + L-Cysteine <=> [Enzyme]-S-sulfanylcysteine + L-Alanine (R07460, EC 2.8.1.7). Catalysed by cysteine desulfurase: iscS (SSDC_00030).
2-Oxoglutarate <=> Succinyl-CoA. 2-Oxoglutarate + CoA + NAD+ <=> Succinyl-CoA + CO2 + NADH + H+ (R08549, EC 1.2.1.105). Catalysed by 2-oxoglutarate dehydrogenase E1 component: sucA; dihydrolipoyl dehydrogenase: odhL; 2-oxoglutarate dehydrogenase E2 component (dihydrolipoamide succinyltransferase): sucB.
Itaconate <=> Itaconyl-CoA. ATP + Itaconate + CoA <=> ADP + Orthophosphate + Itaconyl-CoA (R02404, EC 6.2.1.5). Catalysed by succinyl-CoA synthetase alpha subunit: sucD; succinyl-CoA synthetase beta subunit: sucC.
Tetrahydrofolate <=> 10-Formyltetrahydrofolate. L-Methionyl-tRNA + 10-Formyltetrahydrofolate <=> Tetrahydrofolate + N-Formylmethionyl-tRNA (R03940, EC 2.1.2.9). Catalysed by methionyl-tRNA formyltransferase: fmt (SSDC_00530).
P1,P4-Bis(5'-adenosyl)tetraphosphate <=> ADP. P1,P4-Bis(5'-adenosyl)tetraphosphate + H2O <=> 2 ADP (R00125, EC 3.6.1.41). Catalysed by bis(5'-nucleosyl)-tetraphosphatase (symmetrical): apaH (SSDC_01305).
AMP <=> Adenosine. ATP + Adenosine <=> ADP + AMP (R00185, EC 2.7.1.20). Catalysed by adenosine kinase: SSDC_00295.
dADP <=> dAMP. ATP + dAMP <=> ADP + dADP (R01547, EC 2.7.4.3). Catalysed by adenylate kinase: adk.
Dimethylallyl diphosphate <=> tRNA containing 6-isopentenyladenosine. Dimethylallyl diphosphate + tRNA adenine <=> Diphosphate + tRNA containing 6-isopentenyladenosine (R01122, EC 2.5.1.75). Catalysed by tRNA dimethylallyltransferase: miaAn (SSDC_00915).
CDP <=> CMP. ATP + CMP <=> ADP + CDP (R00512, EC 2.7.4.25). Catalysed by CMP/dCMP kinase: SSDC_01330.
dCTP <=> dUTP. dCTP + H2O <=> dUTP + Ammonia (R02325, EC 3.5.4.13). Catalysed by dCTP deaminase: dcd (SSDC_01460).
dUDP <=> dUMP. ATP + dUMP <=> ADP + dUDP (R02098, EC 2.7.4.9). Catalysed by dTMP kinase: tmk.
L-Serine <=> 5,10-Methylenetetrahydromethanopterin. L-Serine + 5,6,7,8-Tetrahydromethanopterin <=> 5,10-Methylenetetrahydromethanopterin + Glycine + H2O (R09099, EC 2.1.2.1). Catalysed by glycine hydroxymethyltransferase: glyA.
Thiamin diphosphate <=> Thiamin triphosphate. Thiamin diphosphate + ADP <=> Thiamin triphosphate + AMP (R11319, EC 2.7.4.3). Catalysed by adenylate kinase: adk.
Inositol 1-phosphate <=> myo-Inositol. Inositol 1-phosphate + H2O <=> myo-Inositol + Orthophosphate (R01185, EC 3.1.3.25). Catalysed by myo-inositol-1(or 4)-monophosphatase: suhB.
Links Ubiquinol and Ubiquinone. 2 Ubiquinol + Oxygen + 8 H+ <=> 2 Ubiquinone + 2 H2O + 8 H+ (R11335, EC 7.1.1.3). Catalysed by cytochrome o ubiquinol oxidase subunit II: cyoA (SSDC_00925); cytochrome o ubiquinol oxidase subunit I: cyoB (SSDC_00930).
dGDP <=> dGMP. ATP + dGMP <=> ADP + dGDP (R02090, EC 2.7.4.8). Catalysed by guanylate kinase: gmk.
dCDP <=> dCMP. ATP + dCMP <=> ADP + dCDP (R01665, EC 2.7.4.25). Catalysed by CMP/dCMP kinase: SSDC_01330.
7,8-Diaminononanoate <=> 8-Amino-7-(carboxyamino)nonanoate. 7,8-Diaminononanoate + CO2 <=> 8-Amino-7-(carboxyamino)nonanoate (R12933, EC 6.3.3.3). Catalysed by dethiobiotin synthetase: bioD.
Biotin <=> Biotinyl-5'-AMP. ATP + Biotin <=> Diphosphate + Biotinyl-5'-AMP (R01074, EC 6.3.4.15). Catalysed by BirA family transcriptional regulator, biotin operon repressor / biotin---[acetyl-CoA-carboxylase] ligase: SSDC_01865.
Biotinyl-5'-AMP <=> Holo-[carboxylase]. Biotinyl-5'-AMP + Apo-[carboxylase] <=> AMP + Holo-[carboxylase] (R05145, EC 6.3.4.15). Catalysed by BirA family transcriptional regulator, biotin operon repressor / biotin---[acetyl-CoA-carboxylase] ligase: SSDC_01865.
myo-Inositol 4-phosphate <=> myo-Inositol. myo-Inositol 4-phosphate + H2O <=> myo-Inositol + Orthophosphate (R01186, EC 3.1.3.25). Catalysed by myo-inositol-1(or 4)-monophosphatase: suhB.
Cys-Gly <=> Glycine + L-Cysteine. Cys-Gly + H2O <=> L-Cysteine + Glycine (R00899, EC 3.4.11.1). Catalysed by leucyl aminopeptidase: pepA (SSDC_01710).
R-S-Cysteinylglycine <=> S-Substituted L-cysteine. R-S-Cysteinylglycine + H2O <=> S-Substituted L-cysteine + Glycine (R04951, EC 3.4.11.1). Catalysed by leucyl aminopeptidase: pepA.
ITP <=> IDP. ATP + IDP <=> ADP + ITP (R00722, EC 2.7.4.6). Catalysed by nucleoside-diphosphate kinase: ndk.
Glutaminyl-tRNA <=> L-Glutamine. ATP + L-Glutamine + tRNA(Gln) <=> AMP + Diphosphate + Glutaminyl-tRNA (R03652, EC 6.1.1.18). Catalysed by glutaminyl-tRNA synthetase: glnS (SSDC_01475).
Glutaminyl-tRNA <=> L-Glutamyl-tRNA(Gln). Glutaminyl-tRNA + L-Glutamate + Orthophosphate + ADP <=> L-Glutamyl-tRNA(Gln) + L-Glutamine + ATP + H2O (R03905, EC 6.3.5.7). Catalysed by aspartyl-tRNA(Asn)/glutamyl-tRNA(Gln) amidotransferase subunit A: gatA (SSDC_01095); aspartyl-tRNA(Asn)/glutamyl-tRNA(Gln) amidotransferase subunit B: gatB (SSDC_01090); aspartyl-tRNA(Asn)/glutamyl-tRNA(Gln) amidotransferase subunit C: gatC (SSDC_01100).
L-Selenomethionine <=> Selenomethionyl-tRNA(Met). ATP + L-Selenomethionine + tRNA(Met) <=> AMP + Diphosphate + Selenomethionyl-tRNA(Met) (R04773, EC 6.1.1.10). Catalysed by methionyl-tRNA synthetase: metG (SSDC_00760).

[Other genes on the map]
atpB (SSDC_01085): F-type H+-transporting ATPase subunit a [K02108]
atpF (SSDC_01075): F-type H+-transporting ATPase subunit b [K02109]
atpE (SSDC_01080): F-type H+-transporting ATPase subunit c [K02110]
atpA (SSDC_01065): F-type H+/Na+-transporting ATPase subunit alpha [K02111; EC 7.1.2.2, 7.2.2.1]
atpD (SSDC_01055): F-type H+/Na+-transporting ATPase subunit beta [K02112; EC 7.1.2.2, 7.2.2.1]
atpH (SSDC_01070): F-type H+-transporting ATPase subunit delta [K02113]
atpC (SSDC_01050): F-type H+-transporting ATPase subunit epsilon [K02114]
atpG (SSDC_01060): F-type H+-transporting ATPase subunit gamma [K02115]
cyoC (SSDC_00935): cytochrome o ubiquinol oxidase subunit III [K02299]
cyoD (SSDC_00940): cytochrome o ubiquinol oxidase subunit IV [K02300]

[Modules complete in this genome]
Deoxyribonucleotide biosynthesis, ADP/GDP/CDP/UDP => dATP/dGTP/dCTP/dUTP (M00053)
NADH:quinone oxidoreductase, prokaryotes (M00144)
Succinate dehydrogenase, prokaryotes (M00149)
Citrate cycle, first carbon oxidation, oxaloacetate => 2-oxoglutarate (M00010)
Citrate cycle, second carbon oxidation, 2-oxoglutarate => oxaloacetate (M00011)
Citrate cycle (TCA cycle, Krebs cycle) (M00009)
Lycopene biosynthesis, geranylgeranyl-PP => lycopene (M00097)
Cytochrome o ubiquinol oxidase (M00417)
F-type ATPase, prokaryotes and chloroplasts (M00157)
Pyruvate oxidation, pyruvate => acetyl-CoA (M00307)
Lipoic acid biosynthesis, plants and bacteria, octanoyl-ACP => dihydrolipoyl-E2/H (M00881)
